sf301 (PaulineGHG/aucomana): N-acetyl-D-galactosamine degradation
Organism: an organism or community that the file does not name
3 reactions and 6 genes.

reaction | equation | compartment | EC | gene rule | PMID
3.5.1.80-RXN: N-acetylglucosamine-6-phosphate deacetylase | H2O + N-acetyl-D-galactosamine 6-phosphate => D-galactosamine 6-phosphate + acetate | cytosol | - | (SF3172) or (SF0616) | -
TAGAKIN-RXN: putative tagatose 6-phosphate kinase 2 | D-tagatofuranose 6-phosphate + ATP => H+ + D-tagatofuranose 1,6-bisphosphate + ADP | cytosol | - | (SF3167) or (SF2157) | -
TAGAALDOL-RXN: tagatose-bisphosphate aldolase 1 | D-tagatofuranose 1,6-bisphosphate => glycerone phosphate + D-glyceraldehyde 3-phosphate | cytosol | - | (SF2158) or (SF3953) or (SF3167) or (SF2157) | -